MCF7model (SysBioChalmers/EnzymeConstrained_humanModels), a genome-scale metabolic model of Homo sapiens: subsystems with one or two reactions

Fructose and Mannose metabolism
- ATP + mannose → ADP + mannose-6-phosphate in the cytosol. HMR_4490 (EC 2.7.1.1), encoded by HK1 or HK2.
- fructose-2,6-bisphosphate + H2O → fructose-6-phosphate + Pi in the cytosol. HMR_4706 (EC 3.1.3.46, 3.1.3.11), encoded by TIGAR or DLX4 or PFKFB4 or PFKFB2 or PFKFB3.

N-glycan metabolism
- H2O + PA6 → 6-deoxy-L-galactose + de-Fuc form of PA6 in the extracellular. HMR_7580 (EC 3.2.1.51), encoded by FUCA2 or FUCA1.

Protein degradation
- 175 ATP + glycogenin + 175 H2O → 175 ADP + 22 alanine + 12 arginine + 12 asparagine + 26 aspartate + 6 cysteine + 15 glutamate + 14 glutamine + 18 glycine + 9 histidine + 12 isoleucine + 39 leucine + 18 lysine + 8 methionine + 20 phenylalanine + 175 Pi + 15 proline + 31 serine + 25 threonine + 7 tryptophan + 13 tyrosine + 28 valine in the cytosol. HMR_5288 (EC 4.2.1.134), encoded by HACD1 or HACD2.

Fatty acid desaturation (odd-chain)
- H+ + heptadecanoyl-CoA + NADPH + O2 → (10Z)-heptadecenoyl-CoA + 2 H2O + NADP+ in the cytosol. Stearoyl Coenzyme A 9-Desaturase (EC 1.14.19.1), encoded by SCD or SCD5.
- H+ + heptadecanoyl-CoA + NADPH + O2 → 9-heptadecenoyl-CoA + 2 H2O + NADP+ in the cytosol. Stearoyl Coenzyme A 9-Desaturase (EC 1.14.19.1), encoded by SCD or SCD5.

Lipoic acid metabolism
- ATP + lipoic acid → lipoyl-AMP + PPi in the cytosol. HMR_6398 (EC 2.7.7.63), encoded by LIPT1.
- apoA1 + lipoyl-AMP → [protein]-N6-(lipoyl)lysine + AMP in the cytosol. HMR_6399 (EC 2.7.7.63), encoded by LIPT1.

Glycosphingolipid biosynthesis-globo series
- LacCer pool + UDP-galactose → globotriaosylceramide + UDP in the cytosol. HMR_0801 (EC 2.4.1.228), encoded by A4GALT.
- globotriaosylceramide + H2O → galactose + LacCer pool in the cytosol. Alpha-Galactosidase (EC 3.2.1.22), encoded by GLA.

Glycosphingolipid metabolism
- glucosylceramide pool + UDP-galactose → LacCer pool + UDP in the cytosol. HMR_0926 (EC 2.4.1.-), encoded by GLT8D1 or B4GALT7 or PIGV or PIGB or POMGNT1 or B4GALT1 or UGGT2 or GALNT7 or B4GALT2 or PIGZ or B4GALT4 or STT3A or UGGT1 or B4GALNT3 or PIGM or OGT or B4GALT5 or B4GALT3 or B3GALNT2 or POGLUT1 or STT3B or MGAT5B or B3GNT2 or POFUT3 or QTGAL or B3GNT3 or B4GALNT4 or B3GALT5 or B3GLCT or ENSG00000189366 or POFUT4 or B3GNT9.

Keratan sulfate degradation
- H2O + keratan sulfate I → 6-deoxy-L-galactose + keratan sulfate I, degradation product 1 in the extracellular. HMR_7373 (EC 3.2.1.51), encoded by FUCA2 or FUCA1.

Ascorbate and aldarate metabolism
- dehydroascorbic acid + H+ + NADPH → ascorbate + NADP+ in the cytosol. HMR_6396, encoded by GLRX2 or GLRX.
- ascorbate + 2 H+ + 2 O2- → dehydroascorbic acid + 2 H2O2 in the cytosol. HMR_8619, no gene assigned.

Serotonin and melatonin biosynthesis
- O2 + tetrahydrobiopterin + tryptophan → 4alpha-hydroxytetrahydrobiopterin + 5-hydroxy-L-tryptophan in the cytosol. HMR_4537 (EC 1.14.16.4), encoded by TPH1 or TPH2.
- 6-hydroxymelatonin + H+ ⇌ hydroxide + melatonin in the cytosol. HMR_4548 (EC 1.14.14.1), encoded by CYP1B1 or CYP1A1.

Metabolism of xenobiotics by cytochrome P450
- 4-nitrophenyl-phosphate + H2O → Pi + PNP in the extracellular. HMR_9569 (EC 3.1.3.1, 3.1.3.2, 3.1.3.41), encoded by ALDH3B1 or ACP3 or ACP2 or ACP1 or PXYLP1 or ACP6.

Transport, lysosomal
- cholesterol [cytosol] ⇌ cholesterol [lysosome]. HMR_1917, encoded by HDLBP or NPC1.

Transport, lysosome to ER
- cholesterol-ester pool [lysosome] → cholesterol-ester pool [endoplasmic reticulum]. HMR 3597, no gene assigned.

Beta oxidation of odd-chain fatty acids (peroxisomal)
- 10 CoA + 10 H2O + 10 NAD+ + 10 O2 + tricosanoyl-CoA → 10 acetyl-CoA + 10 H+ + 10 H2O2 + 10 NADH + propanoyl-CoA in the peroxisome. HMR 3056, no gene assigned.